One subsystem of Path2Models BMID000000140812, a genome-scale metabolic model of Tsukamurella paurometabola (strain ATCC 8368 / DSM 20162 / JCM 10117 / NBRC 16120 / NCTC 13040): 12 reactions and 34 genes.
The model assigns no subsystems; reactions are grouped by the KEGG pathway of their KEGG reaction, so a group may be only a fragment of its pathway. Arrows are two-way because the pipeline did not curate directions.

1. (S)-3-Hydroxybutanoyl-CoA hydro-lyase, EC 4.2.1.-, 4.2.1.116, 4.2.1.17, 4.2.1.55
   H2O + crotonoyl-CoA(4-) ⇌ (S)-3-hydroxybutanoyl-CoA(4-)  (intracellular)
   Genes: Tpau_2831 or Tpau_2936 or Tpau_3363 or Tpau_3816 or Tpau_3826 or Tpau_3837 or Tpau_3941 or Tpau_4183 or MetaCyc_GI2W_992_MONOMER or MetaCyc_GI2W_1425_MONOMER or MetaCyc_GI2W_1435_MONOMER or MetaCyc_GI2W_2054_MONOMER or MetaCyc_GI2W_2056_MONOMER or MetaCyc_GI2W_2861_MONOMER or MetaCyc_GI2W_2969_MONOMER or MetaCyc_GI2W_3260_MONOMER or MetaCyc_GI2W_3401_MONOMER or MetaCyc_GI2W_3678_MONOMER or MetaCyc_GI2W_3857_MONOMER or MetaCyc_GI2W_3867_MONOMER or MetaCyc_GI2W_3878_MONOMER or MetaCyc_GI2W_3982_MONOMER or MetaCyc_GI2W_4232_MONOMER
   KEGG R03026

2. 2,3-dihydroxybenzoate carboxy-lyase, EC 4.1.1.46
   H(+) + 2,3-dihydroxybenzoate ⇌ CO(2) + catechol  (intracellular)
   Genes: Tpau_1503 or MetaCyc_GI2W_1521_MONOMER
   KEGG R00821

3. nitrobenzene 1,2-dioxygenase, EC 1.14.-.-
   H(+) + dioxygen + nitrobenzene ⇌ nitrite + catechol  (intracellular)
   Genes: Tpau_3652 or Tpau_3776
   KEGG R07706

4. aniline dioxygenase, EC 1.14.-.-
   dioxygen + aniline ⇌ NH4(+) + catechol  (intracellular)
   Genes: Tpau_3652 or Tpau_3776
   KEGG R07700

5. Acylamide aminohydrolase, EC 3.5.1.13, 3.5.1.4, 3.5.5.1
   H2O + benzamide ⇌ NH4(+) + benzoate  (intracellular)
   Genes: Tpau_0557 or Tpau_0789
   KEGG R05590

6. Benzoyl phosphate phosphohydrolase, EC 3.6.1.7
   H2O + Benzoyl phosphate ⇌ 2 H(+) + benzoate + phosphate  (intracellular)
   Genes: Tpau_1571
   KEGG R01421

7. R05265, EC 1.14.-.-
   3 H(+) + 2-hydroxy-4-nitrophenolate + dioxygen ⇌ nitrite + H2O + benzene-1,2,4-triol  (intracellular)
   Genes: Tpau_3652 or Tpau_3776
   KEGG R05265

8. 4-Nitrophenyl phosphate phosphohydrolase, EC 3.1.3.1, 3.1.3.2, 3.1.3.41
   H2O + 4-nitrophenyl phosphate ⇌ H(+) + 4-nitrophenolate + phosphate  (intracellular)
   Genes: Tpau_1561 or Tpau_1735 or Tpau_4018
   KEGG R03024

9. R05421, EC 3.1.8.1
   H2O + parathion ⇌ 2 H(+) + diethylthiophosphate + 4-nitrophenolate  (intracellular)
   Genes: MetaCyc_GI2W_1879_MONOMER
   KEGG R05421

10. R05486
   H2O + diethylthiophosphate ⇌ H(+) + diethylphosphate + hydrogen sulfide  (intracellular)
   KEGG R05486

11. R05548, EC 3.1.8.1
   H2O + paraoxon ⇌ 2 H(+) + diethylphosphate + 4-nitrophenolate  (intracellular)
   Genes: MetaCyc_GI2W_1879_MONOMER
   KEGG R05548

12. R07697, EC 1.14.-.-
   boric acid + phenol ⇌ phenylboronic acid + dioxygen  (intracellular)
   Genes: Tpau_3652 or Tpau_3776
   KEGG R07697

Subsystem: Aminobenzoate degradation